Selenocompound metabolism - Chryseobacterium sp.
KEGG pathway chra00450
Organism: Chryseobacterium sp. (Prokaryotes > Bacteria > Bacteroidota > Chryseobacterium)
Genes are placed on KEGG's reference pathway by orthology. The organism may not use every step.
Only part of this genome's gene assignments is listed here.
Class: Metabolism > Metabolism of other amino acids

Reactions
* L-Selenocysteine => L-Alanine + Hydrogen selenide. L-Selenocysteine + Reduced acceptor <=> Hydrogen selenide + L-Alanine + Acceptor (R03599, EC 4.4.1.16). Catalysed by cysteine desulfurase / selenocysteine lyase: F7R58_00215.
* Se-Methyl-L-selenocysteine => Methaneselenol. Se-Methyl-L-selenocysteine + H2O <=> Pyruvate + Ammonia + Methaneselenol (R09366, EC 4.4.1.1). Catalysed by cystathionine gamma-lyase: F7R58_05295.
* L-Selenomethionine => Methaneselenol. L-Selenomethionine + H2O <=> Methaneselenol + Ammonia + 2-Oxobutanoate (R04770, EC 4.4.1.1, 4.4.1.11). Catalysed by cystathionine gamma-lyase: F7R58_05295; methionine-gamma-lyase: F7R58_07295.
* L-Selenomethionine => Selenomethionyl-tRNA(Met). ATP + L-Selenomethionine + tRNA(Met) <=> AMP + Diphosphate + Selenomethionyl-tRNA(Met) (R04773, EC 6.1.1.10). Catalysed by methionyl-tRNA synthetase: metG (F7R58_05000).
* Selenite => Hydrogen selenide. Hydrogen selenide + 3 NADP+ + 3 H2O <=> Selenite + 3 NADPH + 5 H+ (R03596, EC 1.8.1.9). Catalysed by thioredoxin reductase (NADPH): F7R58_02560, trxB (F7R58_06190).
* Methylselenic acid => Methaneselenol. 2 NADPH + 2 H+ + Methylselenic acid <=> 2 NADP+ + 2 H2O + Methaneselenol (R09372, EC 1.8.1.9). Catalysed by thioredoxin reductase (NADPH): F7R58_02560, trxB.
